One subsystem of AGORA2 Lachnospira nov ERR1022394, a genome-scale metabolic model of Lachnospira nov ERR1022394, version 2.01: 4 reactions and 7 genes.
Reactions are grouped by the subsystem they have in other AGORA2 strains.

1. Acetoacetyl Coenzyme A:Acetate Coa-Transferase, EC 6.2.1.16
   Acetoacetate + ATP + CoA => Acetoacetyl-CoA + AMP + Diphosphate  (cytoplasm)
   Genes: (ERR1022394.contigs.RAST.CDS.671 or ERR1022394.contigs.RAST.CDS.1194 or ERR1022394.contigs.RAST.CDS.2127 or ERR1022394.contigs.RAST.CDS.1422) and unknown gene

2. 2-Oxobutanoate formate lyase, EC 2.3.1.54
   2-Oxobutanoate + CoA => Formate + Propanoyl-CoA  (cytoplasm)
   Genes: ERR1022394.contigs.RAST.CDS.282

3. Phosphate acetyltransferase, EC 2.3.1.8
   phosphate + Propanoyl-CoA => CoA + Propanoyl phosphate  (cytoplasm)
   Genes: ERR1022394.contigs.RAST.CDS.2831

4. Propionate kinase, EC 2.7.2.1
   ADP + Propanoyl phosphate <=> ATP + Propionate  (cytoplasm)
   Genes: ERR1022394.contigs.RAST.CDS.2830

Genes: ERR1022394.contigs.RAST.CDS.671, ERR1022394.contigs.RAST.CDS.1194, ERR1022394.contigs.RAST.CDS.2127, ERR1022394.contigs.RAST.CDS.1422, ERR1022394.contigs.RAST.CDS.282, ERR1022394.contigs.RAST.CDS.2830, ERR1022394.contigs.RAST.CDS.2831

Subsystem: Propanoate metabolism